Path2Models BMID000000140987: Aminobenzoate degradation
Organism: Staphylococcus aureus subsp. aureus VC40
2 reactions and 2 genes.
The model assigns no subsystems; reactions are grouped by the KEGG pathway of their KEGG reaction, so a group may be only a fragment of its pathway. Arrows are two-way because the pipeline did not curate directions.

1. 4-Nitrophenyl phosphate phosphohydrolase, EC 3.1.3.1, 3.1.3.2, 3.1.3.41
   H2O + 4-nitrophenyl phosphate ⇌ H(+) + 4-nitrophenolate + phosphate  (intracellular)
   Genes: SAVC_12010
   KEGG R03024

2. Benzoyl phosphate phosphohydrolase, EC 3.6.1.7
   H2O + Benzoyl phosphate ⇌ 2 H(+) + benzoate + phosphate  (intracellular)
   Genes: SAVC_06265
   KEGG R01421

Genes: SAVC_12010, SAVC_06265